Model Exported from COBRA Toolbox (emilpaulitz/PCM): MetaCyc:pyridoxal 5'-phosphate salvage I
Organism: an organism or community that the file does not name
7 reactions and 2 genes.

1. ATP:pyridoxal 5'-phosphotransferase (R00174), EC 2.7.1.35
   Adenosine 5-triphosphate + H+, proton + Pyridoxal + 0.44804 prot_standard -> Adenosine 5-diphosphate + Pyridoxal phosphate  (chloroplast)
   Note: Imported from aragem model, gpr from Uniprot

2. pyridoxamine-5'-phosphate:oxygen oxidoreductase (deaminating) (R00277), EC 1.4.3.5
   H2O, water + O2, oxygen + H+, proton + Pyridoxamine phosphate + 0.499798 prot_Q9LTX3 -> Pyridoxal phosphate + Hydrogen peroxide + Ammonia  (chloroplast)
   Genes: At5g49970
   Note: Imported from aragem model, gpr from Uniprot

3. pyridoxine 5'-phosphate:oxygen oxidoreductase (R00278), EC 1.4.3.5
   O2, oxygen + Pyridoxine phosphate + 0.499798 prot_Q9LTX3 -> Pyridoxal phosphate + Hydrogen peroxide  (chloroplast)
   Genes: At5g49970
   Note: Imported from aragem model, gpr from Uniprot

4. pyridoxine:NADP+ 4-oxidoreductase (R01708), EC 1.1.1.65
   NADP+ + Pyridoxine + 3.7271 prot_Q56Y42 -> NADPH + H+, proton + Pyridoxal  (chloroplast)
   Genes: At5g53580
   Note: Imported from aragem model, gpr from Uniprot

5. pyridoxine:NADP+ 4-oxidoreductase (reversible) (R01708_REV), EC 1.1.1.65
   NADPH + H+, proton + Pyridoxal + 0.756709 prot_Q56Y42 -> NADP+ + Pyridoxine  (chloroplast)
   Genes: At5g53580
   Note: Imported from aragem model, gpr from Uniprot

6. ATP:pyridoxine 5'-phosphotransferase (R01909), EC 2.7.1.35
   Adenosine 5-triphosphate + H+, proton + Pyridoxine + 0.44804 prot_standard -> Adenosine 5-diphosphate + Pyridoxine phosphate  (chloroplast)
   Note: Imported from aragem model, gpr from Uniprot

7. ATP:pyridoxal 5'-phosphotransferase (R02493), EC 2.7.1.35
   Adenosine 5-triphosphate + H+, proton + Pyridoxamine + 0.44804 prot_standard -> Adenosine 5-diphosphate + Pyridoxamine phosphate  (chloroplast)
   Note: Imported from aragem model, gpr from Uniprot